A KEGG organism pathway
Organism: Salmonella bongori serovar 48:z41:-- (Prokaryotes > Bacteria > Enterobacteria > Salmonella)
Derived from the reference map by orthology, which does not show that the pathway is active here.

## Reaction sequence 1 (genes listed for only part of it)
1. L-Glutamate => 4-Aminobutanoate. Reaction R00261. No gene is listed for this step.
2. 4-Aminobutanoate <=> Succinate semialdehyde. 4-Aminobutanoate + 2-Oxoglutarate <=> Succinate semialdehyde + L-Glutamate (R01648, EC 2.6.1.19). Catalysed by 4-aminobutyrate aminotransferase: N643_15705; 4-aminobutyrate aminotransferase / (S)-3-amino-2-methylpropionate transaminase / 5-aminovalerate transaminase: N643_11795.
3. Succinate semialdehyde => Succinate. Succinate semialdehyde + NAD+ + H2O <=> Succinate + NADH + H+ (R00713, EC 1.2.1.16, 1.2.1.24). Catalysed by succinate-semialdehyde dehydrogenase / glutarate-semialdehyde dehydrogenase: gabD (N643_11790), N643_20215; succinate-semialdehyde dehydrogenase: N643_06470. Alternatively: Succinate semialdehyde + NADP+ + H2O <=> Succinate + NADPH + H+ (R00714, EC 1.2.1.16, 1.2.1.79). Catalysed by succinate-semialdehyde dehydrogenase / glutarate-semialdehyde dehydrogenase: gabD, N643_20215; succinate-semialdehyde dehydrogenase: N643_06470.

## Further reactions
L-Glutamate <=> Ammonia + 2-Oxoglutarate. L-Glutamate + NAD+ + H2O <=> 2-Oxoglutarate + Ammonia + NADH + H+ (R00243, EC 1.4.1.3). Catalysed by glutamate dehydrogenase (NAD(P)+): N643_08020.
L-Glutamate <=> Ammonia + 2-Oxoglutarate. L-Glutamate + NADP+ + H2O <=> 2-Oxoglutarate + Ammonia + NADPH + H+ (R00248, EC 1.4.1.13, 1.4.1.3, 1.4.1.4). Catalysed by glutamate dehydrogenase (NAD(P)+): N643_08020; glutamate dehydrogenase (NADP+): N643_05495; glutamate synthase (NADPH) large chain: gltB (N643_14605); glutamate synthase (NADPH) small chain: N643_14610.
L-Glutamine + 2-Oxoglutarate => L-Glutamate. 2 L-Glutamate + NADP+ <=> L-Glutamine + 2-Oxoglutarate + NADPH + H+ (R00114, EC 1.4.1.13). Catalysed by glutamate synthase (NADPH) large chain: gltB; glutamate synthase (NADPH) small chain: N643_14610.
L-Glutamate => L-Glutamine. ATP + L-Glutamate + Ammonia <=> ADP + Orthophosphate + L-Glutamine (R00253, EC 6.3.1.2). Catalysed by glutamine synthetase: glnA (N643_17710).
L-Glutamine => Ammonia + L-Glutamate. L-Glutamine + H2O <=> L-Glutamate + Ammonia (R00256, EC 3.5.1.2, 6.3.5.5). Catalysed by glutaminase: N643_06475; carbamoyl-phosphate synthase large subunit: carB (N643_00250); carbamoyl-phosphate synthase small subunit: N643_00245.
L-Glutamine => Carbamoyl phosphate. 2 ATP + L-Glutamine + HCO3- + H2O <=> 2 ADP + Orthophosphate + L-Glutamate + Carbamoyl phosphate (R00575, EC 6.3.5.5). Catalysed by carbamoyl-phosphate synthase large subunit: carB; carbamoyl-phosphate synthase small subunit: N643_00245.
2-Oxoglutaramate => 2-Oxoglutarate. 2-Oxoglutaramate + H2O <=> 2-Oxoglutarate + Ammonia (R00269, EC 3.5.1.3). Catalysed by omega-amidase: N643_01265.
L-Glutamine => D-Glucosamine 6-phosphate. L-Glutamine + D-Fructose 6-phosphate <=> L-Glutamate + D-Glucosamine 6-phosphate (R00768, EC 2.6.1.16). Catalysed by glutamine---fructose-6-phosphate transaminase (isomerizing): N643_17035.
L-Glutamine => 5-Phosphoribosylamine. 5-Phosphoribosylamine + Diphosphate + L-Glutamate <=> L-Glutamine + 5-Phospho-alpha-D-ribose 1-diphosphate + H2O (R01072, EC 2.4.2.14). Catalysed by amidophosphoribosyltransferase: N643_10495.
(S)-1-Pyrroline-5-carboxylate <=> L-Glutamate. (S)-1-Pyrroline-5-carboxylate + NAD+ + 2 H2O <=> L-Glutamate + NADH + H+ (R00707, EC 1.2.1.88). Catalysed by RHH-type transcriptional regulator, proline utilization regulon repressor / proline dehydrogenase / delta 1-pyrroline-5-carboxylate dehydrogenase: putA (N643_04575).
(S)-1-Pyrroline-5-carboxylate <=> L-Glutamate. (S)-1-Pyrroline-5-carboxylate + NADP+ + 2 H2O <=> L-Glutamate + NADPH + H+ (R00708, EC 1.2.1.88). Catalysed by RHH-type transcriptional regulator, proline utilization regulon repressor / proline dehydrogenase / delta 1-pyrroline-5-carboxylate dehydrogenase: putA.
L-Alanine <=> Pyruvate. L-Alanine + 2-Oxoglutarate <=> Pyruvate + L-Glutamate (R00258, EC 2.6.1.2). Catalysed by alanine-synthesizing transaminase: N643_10360.
2-Oxosuccinamate => Oxaloacetate. 2-Oxosuccinamate + H2O <=> Oxaloacetate + Ammonia (R00348, EC 3.5.1.3). Catalysed by omega-amidase: N643_01265.
L-Aspartate <=> Oxaloacetate. L-Aspartate + 2-Oxoglutarate <=> Oxaloacetate + L-Glutamate (R00355, EC 2.6.1.1). Catalysed by aspartate aminotransferase: N643_04250.
L-Aspartate => Oxaloacetate. L-Aspartate + H2O + Oxygen <=> Oxaloacetate + Ammonia + Hydrogen peroxide (R00357, EC 1.4.3.16). Catalysed by L-aspartate oxidase: N643_11475.
L-Aspartate => L-Asparagine. ATP + L-Aspartate + Ammonia <=> AMP + Diphosphate + L-Asparagine (R00483, EC 6.3.1.1). Catalysed by aspartate--ammonia ligase: N643_17115.
L-Asparagine => L-Aspartate. L-Asparagine + H2O <=> L-Aspartate + Ammonia (R00485, EC 3.5.1.1). Catalysed by L-asparaginase: ansA (N643_05470), ansB (N643_13295), N643_15875.
L-Aspartate => Fumarate. L-Aspartate <=> Fumarate + Ammonia (R00490, EC 4.3.1.1). Catalysed by aspartate ammonia-lyase: aspA (N643_19100).
L-Aspartate <=> D-Aspartate (R00491, EC 5.1.1.13). Catalysed by aspartate racemase: N643_20165.
L-Aspartate <=> L-Asparagine. ATP + L-Aspartate + L-Glutamine + H2O <=> AMP + Diphosphate + L-Asparagine + L-Glutamate (R00578, EC 6.3.5.4). Catalysed by asparagine synthase (glutamine-hydrolysing): asnB (N643_02870).
N6-(1,2-Dicarboxyethyl)-AMP => Fumarate. N6-(1,2-Dicarboxyethyl)-AMP <=> Fumarate + AMP (R01083, EC 4.3.2.2). Catalysed by adenylosuccinate lyase: N643_05085.
L-Aspartate => N-Carbamoyl-L-aspartate. Carbamoyl phosphate + L-Aspartate <=> Orthophosphate + N-Carbamoyl-L-aspartate (R01397, EC 2.1.3.2). Catalysed by aspartate carbamoyltransferase catalytic subunit: N643_19650; aspartate carbamoyltransferase regulatory subunit: N643_19645.
L-Aspartate => N-(L-Arginino)succinate. ATP + L-Citrulline + L-Aspartate <=> AMP + Diphosphate + N-(L-Arginino)succinate (R01954, EC 6.3.4.5). Catalysed by argininosuccinate synthase: N643_14395.
N-(L-Arginino)succinate => Fumarate. N-(L-Arginino)succinate <=> Fumarate + L-Arginine (R01086, EC 4.3.2.1). Catalysed by argininosuccinate lyase: N643_18170.

## Compounds on the reference map, across all species
Ammonia; Pyruvate; L-Glutamate; 2-Oxoglutarate; Oxaloacetate; L-Alanine; Succinate; L-Aspartate; L-Glutamine; Fumarate; L-Asparagine; Citrate; Carbamoyl phosphate; Succinate semialdehyde; 4-Aminobutanoate; D-Glucosamine 6-phosphate; D-Aspartate; N-Carbamoyl-L-aspartate; 2-Oxoglutaramate; N-Acetyl-L-aspartate; 2-Oxosuccinamate; 5-Phosphoribosylamine; N-(L-Arginino)succinate; N6-(1,2-Dicarboxyethyl)-AMP; (S)-1-Pyrroline-5-carboxylate; N-Acetylaspartylglutamate; beta-Citryl-L-glutamate; N-Acetylaspartylglutamylglutamate

Name of this pathway: Alanine, aspartate and glutamate metabolism - Salmonella bongori serovar 48:z41:--
KEGG pathway sbv00250
Class: Metabolism > Amino acid metabolism

## Related pathways
Glycolysis / Gluconeogenesis; Citrate cycle (TCA cycle); Arginine biosynthesis; Purine metabolism; Pyrimidine metabolism; Glycine, serine and threonine metabolism; Monobactam biosynthesis; Lysine biosynthesis; Arginine and proline metabolism; Histidine metabolism; beta-Alanine metabolism; Cyanoamino acid metabolism; D-Amino acid metabolism; Glutathione metabolism; Amino sugar and nucleotide sugar metabolism; Pyruvate metabolism; Glyoxylate and dicarboxylate metabolism; Butanoate metabolism; C5-Branched dibasic acid metabolism; Nicotinate and nicotinamide metabolism; Pantothenate and CoA biosynthesis; Porphyrin metabolism; Nitrogen metabolism
